A KEGG organism pathway
Organism: Vibrio parahaemolyticus BB22OP (Prokaryotes > Bacteria > other Gammaproteobacteria > Vibrio)
Genes are placed on KEGG's reference pathway by orthology. The organism may not use every step.

Reactions
- 5-Fluoromuconolactone => 2-Maleylacetate. 5-Fluoromuconolactone + H2O <=> 2-Maleylacetate + Hydrofluoric acid (R08120, EC 3.1.1.45). Catalysed by carboxymethylenebutenolidase: VPBB_A0966.
- 4-Fluoromuconolactone => 2-Maleylacetate. 4-Fluoromuconolactone + H2O <=> 2-Maleylacetate + Hydrofluoric acid (R08121, EC 3.1.1.45). Catalysed by carboxymethylenebutenolidase: VPBB_A0966.

Name of this pathway: Fluorobenzoate degradation - Vibrio parahaemolyticus BB22OP
KEGG pathway vpb00364
Class: Metabolism > Xenobiotics biodegradation and metabolism
